Biosynthesis of siderophore group nonribosomal peptides in Enterobacter cloacae (strain SCF1)
Subsystem of Path2Models BMID000000141500, a genome-scale metabolic model of Enterobacter cloacae (strain SCF1). It holds 3 reactions and 8 genes.
The model assigns no subsystems; reactions are grouped by the KEGG pathway of their KEGG reaction, so a group may be only a fragment of its pathway. Arrows are two-way because the pipeline did not curate directions.

1. chorismate hydroxymutase, EC 5.4.4.2, 5.4.99.6
   chorismate(2-) ⇌ isochorismate(2-)  (intracellular)
   Genes: Entcl_1458 or Entcl_3202 or MetaCyc_GH9V_1493_MONOMER or MetaCyc_GH9V_3266_MONOMER
   KEGG R01717

2. Isochorismate pyruvate-hydrolase, EC 3.3.2.1
   H2O + isochorismate(2-) ⇌ 2,3-dihydroxy-2,3-dihydrobenzoate + pyruvate  (intracellular)
   Genes: Entcl_3200 or MetaCyc_GH9V_3264_MONOMER
   KEGG R03037

3. 2,3-dihydro-2,3-dihydroxybenzoate:NAD+ oxidoreductase, EC 1.3.1.28
   H(+) + NADH(2-) + 2,3-dihydroxybenzoate ⇌ 2,3-dihydroxy-2,3-dihydrobenzoate + NAD(+)  (intracellular)
   Genes: Entcl_3199 or MetaCyc_GH9V_3263_MONOMER
   KEGG R01505

Genes: Entcl_1458, Entcl_3202, MetaCyc_GH9V_1493_MONOMER, MetaCyc_GH9V_3266_MONOMER, Entcl_3199, MetaCyc_GH9V_3263_MONOMER, Entcl_3200, MetaCyc_GH9V_3264_MONOMER